Reactions with no subsystem in an organism or community that the file does not name
Subsystem of SRR9220674.asm1 (Gibbons-Lab/2021_microbiome_course_data), a genome-scale metabolic model of an organism or community that the file does not name. It holds 20 reactions and 16 genes.

- Nicotinamide adenine dinucleotide - reduced + Phenylacetaldehyde <-> Nicotinamide adenine dinucleotide + Phenylethyl alcohol in the cytosol. Aryl alcohol dehydrogenase, no gene assigned.
- 5-amino-1-(5-phospho-D-ribosyl)imidazole + S-Adenosyl-L-methionine -> 4-Amino-2-methyl-5-phosphomethylpyrimidine + Carbon monoxide + 5'-Deoxyadenosine + Formate + H+ + L-Methionine in the cytosol. Phosphomethylpyrimidine synthase, encoded by k141_27_4.
- 4-Amino-2-methyl-5-phosphomethylpyrimidine + ATP -> 2-Methyl-4-amino-5-hydroxymethylpyrimidine diphosphate + ADP + H+ in the cytosol. 4-amino-5-hydroxymethyl-2-methylpyrimidine 5-phosphotransferase (ATP), no gene assigned.
- 0.000223 10-Formyltetrahydrofolate + 0.513689 L-Alanine + 0.000223 S-Adenosyl-L-methionine + 0.295792 L-Arginine + 0.241055 L-Asparagine + 0.241055 L-Aspartate + 54.1248 ATP + 0.005205 Calcium + 0.005205 Chloride + 0.000576 Coenzyme A + 0.0001 Co2+ + 0.133508 CTP + 0.000709 Copper + 0.09158 L-Cysteine + 0.026166 DATP + 0.027017 DCTP + 0.027017 DGTP + 0.026166 DTTP + 0.000223 Flavin adenine dinucleotide oxidized + 0.006715 Fe2+ + 0.007808 Iron (Fe3+) + 0.26316 L-Glutamine + 0.26316 L-Glutamate + 0.612638 Glycine + 0.215096 GTP + 48.6015 H2O + 0.094738 L-Histidine + 0.290529 L-Isoleucine + 0.195193 Potassium + 0.450531 L-Leucine + 0.343161 L-Lysine + 0.153686 L-Methionine + 0.008675 Magnesium + 0.000223 5,10-Methylenetetrahydrofolate + 0.000691 Manganese + 0.0001 Menaquinol 8 + 0.001831 Nicotinamide adenine dinucleotide + 0.000447 Nicotinamide adenine dinucleotide phosphate + 0.185265 L-Phenylalanine + 0.221055 L-Proline + 0.000223 Pyridoxal 5'-phosphate + 0.000223 Riboflavin C17H20N4O6 + 0.215792 L-Serine + 0.004338 Sulfate + 0.000223 5,6,7,8-Tetrahydrofolate + 0.000223 Thiamine diphosphate + 0.253687 L-Threonine + 0.056843 L-Tryptophan + 0.137896 L-Tyrosine + 0.1 Undecaprenyl-diphospho-N-acetylmuramoyl-(N-acetylglucosamine)-L-ala-D-glu-meso-2,6-diaminopimeloyl-D-ala-D-ala + 0.144104 UTP + 0.423162 L-Valine + 0.000341 Zinc -> 53.95 ADP + 53.95 H+ + 53.9457 Phosphate + 0.773903 Diphosphate in the cytosol. Biomass reaction, no gene assigned.
- L-Arginine + H2O -> L-Citrulline + H+ + Ammonia in the cytosol. Arginine deiminase, encoded by k141_22_1.
- L-Aspartate + H2O + O2 -> Hydrogen peroxide + H+ + Ammonia + Oxaloacetate in the cytosol. L-aspartate oxidase (deaminating; oxaloacetate), encoded by k141_65_20.
- ATP + CO2 + Ammonia -> ADP + Carbamoyl phosphate + H+ in the cytosol. Carbamate kinase, encoded by k141_64_48.
- ATP + Ammonia + UTP -> ADP + CTP + H+ + Phosphate in the cytosol. CTP synthase (NH3), encoded by k141_27_37.
- L-Cysteine + H+ + Nicotinamide adenine dinucleotide phosphate - reduced -> L-Alanine + Hydrogen sulfide + Nicotinamide adenine dinucleotide phosphate in the cytosol. Cysteine lyase (nadph), encoded by k141_9_17. MetaNetX MNXR97005.
- N2-Formyl-N1-(5-phospho-D-ribosyl)glycinamide + 2 H+ + 5,6,7,8-Tetrahydrofolate -> N1-(5-Phospho-D-ribosyl)glycinamide + H2O + 5,10-Methenyltetrahydrofolate in the cytosol. FGFT, encoded by k141_56_39.
- Fumarate + H+ + Nicotinamide adenine dinucleotide - reduced -> Nicotinamide adenine dinucleotide + Succinate in the cytosol. Fumarate reductase NADH, encoded by k141_79_41.
- ATP + L-Glutamate + Ammonia -> ADP + L-Glutamine + Phosphate in the cytosol. Glutamine synthetase, encoded by k141_14_12.
- ATP + L-Glutamate + TRNA (Glu) -> AMP + L-Glutamyl-tRNA(Glu) + Diphosphate in the cytosol. Glutamyl tRNA synthetase, encoded by k141_80_6.
- L-Histidinol + Nicotinamide adenine dinucleotide -> 2 H+ + L-Histidinal + Nicotinamide adenine dinucleotide - reduced in the cytosol. Histidinol dehydrogenase, encoded by k141_74_5.
- H2O + L-Histidinal + Nicotinamide adenine dinucleotide -> H+ + L-Histidine + Nicotinamide adenine dinucleotide - reduced in the cytosol. Histidinal dehydrogenase, encoded by k141_74_5.
- 2-C-methyl-D-erythritol 2,4-cyclodiphosphate + 2 Reduced ferredoxin + H+ -> 2 Oxidized ferredoxin + 1-hydroxy-2-methyl-2-(E)-butenyl 4-diphosphate + H2O in the cytosol. 2C-methyl-D-erythritol 2,4 cyclodiphosphate dehydratase (FRDX), encoded by k141_63_119.
- Hydrogen peroxide + H+ + Nicotinamide adenine dinucleotide - reduced -> 2 H2O + Nicotinamide adenine dinucleotide in the cytosol. NADH peroxidase (EC 1.11.1.1), encoded by k141_42_18. Rhea 18509, 18510; KEGG R00090; MetaNetX MNXR101879.
- H+ + Nicotinamide adenine dinucleotide - reduced + O2 -> Hydrogen peroxide + Nicotinamide adenine dinucleotide in the cytosol. NADH oxidase (EC 1.6.3.1, 1.6.3.3), encoded by k141_48_10 and k141_48_9. Rhea 11264, 11265; KEGG R07171; MetaNetX MNXR102010.
- O2 + L-Phenylalanine -> CO2 + H2O + 2 Phenylacetamide in the cytosol. L-phenylalanine oxidoreductase (decarboxylating), no gene assigned.
- H2O + 2 Phenylacetamide -> H+ + Ammonia + Phenylacetic acid in the cytosol. Amidase, encoded by k141_82_15.

Genes: k141_27_4, k141_82_15, k141_22_1, k141_65_20, k141_64_48, k141_27_37, k141_9_17, k141_56_39, k141_79_41, k141_14_12, k141_80_6, k141_74_5, k141_63_119, k141_42_18, k141_48_10, k141_48_9